Pathway: Biosynthesis of secondary metabolites - Actinomyces radicidentis (part 2 of 2)
KEGG pathway ard01110
Organism: Actinomyces radicidentis (Prokaryotes > Bacteria > Actinomycetota > Actinomyces)
Genes are placed on KEGG's reference pathway by orthology. The organism may not use every step.

Further reactions
cis-beta-D-Glucosyl-2-hydroxycinnamate <=> cis-2-Hydroxycinnamate. cis-beta-D-Glucosyl-2-hydroxycinnamate + H2O <=> cis-2-Hydroxycinnamate + D-Glucose (R04998, EC 3.2.1.21). Catalysed by beta-glucosidase: AXF14_01020, AXF14_07555, AXF14_09230.
Malonyl-CoA <=> Dodecanoyl-[acyl-carrier protein]. Malonyl-CoA + Acetyl-CoA <=> Dodecanoyl-[acyl-carrier protein] (R11671). Catalysed by 3-oxoacyl-[acyl-carrier protein] reductase: AXF14_00990, AXF14_09290, AXF14_11680; [acyl-carrier-protein] S-malonyltransferase: AXF14_09770.
L-Aspartate <=> Oxaloacetate. L-Aspartate + 2-Oxoglutarate <=> Oxaloacetate + L-Glutamate (R00355, EC 2.6.1.1). Catalysed by aspartate aminotransferase: AXF14_07095.
Phosphoenolpyruvate + Glycerone <=> Pyruvate + Glycerone phosphate (R01012, EC 2.7.1.121). Catalysed by phosphoenolpyruvate---glycerone phosphotransferase subunit DhaK: AXF14_05295, AXF14_06990.
Pyruvate <=> Phosphoenolpyruvate. ATP + Pyruvate <=> ADP + Phosphoenolpyruvate (R00200, EC 2.7.1.40). Catalysed by pyruvate kinase: AXF14_11155.
Pyruvate <=> Acetyl-CoA. Pyruvate + CoA + NAD+ <=> Acetyl-CoA + CO2 + NADH + H+ (R00209, EC 1.2.1.104). Catalysed by pyruvate dehydrogenase E1 component: AXF14_09790; dihydrolipoyl dehydrogenase: AXF14_10010; pyruvate dehydrogenase E2 component (dihydrolipoyllysine-residue acetyltransferase): AXF14_10005.
Oxaloacetate <=> Phosphoenolpyruvate. GTP + Oxaloacetate <=> GDP + Phosphoenolpyruvate + CO2 (R00431, EC 4.1.1.32). Catalysed by phosphoenolpyruvate carboxykinase (GTP): AXF14_06195.
Oxaloacetate <=> Phosphoenolpyruvate. ITP + Oxaloacetate <=> IDP + Phosphoenolpyruvate + CO2 (R00726, EC 4.1.1.32). Catalysed by phosphoenolpyruvate carboxykinase (GTP): AXF14_06195.
L-Tyrosine <=> 3-(4-Hydroxyphenyl)pyruvate. L-Tyrosine + 2-Oxoglutarate <=> 3-(4-Hydroxyphenyl)pyruvate + L-Glutamate (R00734, EC 2.6.1.1, 2.6.1.9). Catalysed by aspartate aminotransferase: AXF14_07095; histidinol-phosphate aminotransferase: AXF14_04245, AXF14_09315.
Isopentenyl diphosphate + Geranyl diphosphate <=> 2-cis,6-trans-Farnesyl diphosphate. Geranyl diphosphate + Isopentenyl diphosphate <=> 2-cis,6-trans-Farnesyl diphosphate + Diphosphate (R08528, EC 2.5.1.68). Catalysed by short-chain Z-isoprenyl diphosphate synthase: AXF14_02705.
Menaquinone <=> Menaquinol. Menaquinone + H+ + NADH <=> Menaquinol + NAD+ (R02964, EC 1.6.5.2). Catalysed by NAD(P)H dehydrogenase (quinone): AXF14_10470.
Phylloquinol <=> Phylloquinone. Phylloquinone + NADH + H+ <=> Phylloquinol + NAD+ (R03816, EC 1.6.5.2). Catalysed by NAD(P)H dehydrogenase (quinone): AXF14_10470.
(S)-2-Acetolactate <=> (R)-Acetoin. (S)-2-Acetolactate <=> (R)-Acetoin + CO2 (R02948, EC 4.1.1.5). Catalysed by acetolactate decarboxylase: AXF14_05015.
2-Oxoglutarate <=> Succinyl-CoA. 2-Oxoglutarate + CoA + NAD+ <=> Succinyl-CoA + CO2 + NADH + H+ (R08549, EC 1.2.1.105). Catalysed by dihydrolipoyl dehydrogenase: AXF14_10010; multifunctional 2-oxoglutarate metabolism enzyme: kgd (AXF14_01190).
L-Glutamate <=> 2-Oxoglutarate. 2 L-Glutamate + NADP+ <=> L-Glutamine + 2-Oxoglutarate + NADPH + H+ (R00114, EC 1.4.1.13). Catalysed by glutamate synthase (NADPH) large chain: AXF14_11165; glutamate synthase (NADPH) small chain: gltD (AXF14_11160).
L-Glutamate <=> L-Glutamyl 5-phosphate. ATP + L-Glutamate <=> ADP + L-Glutamyl 5-phosphate (R00239, EC 2.7.2.11). Catalysed by glutamate 5-kinase: AXF14_12355.
L-Glutamate <=> N-Acetyl-L-glutamate. Acetyl-CoA + L-Glutamate <=> CoA + N-Acetyl-L-glutamate (R00259, EC 2.3.1.1). Catalysed by amino-acid N-acetyltransferase: AXF14_06925; glutamate N-acetyltransferase / amino-acid N-acetyltransferase: AXF14_09445.
N-Acetyl-L-glutamate <=> N-Acetyl-L-glutamate 5-phosphate. ATP + N-Acetyl-L-glutamate <=> ADP + N-Acetyl-L-glutamate 5-phosphate (R02649, EC 2.7.2.8). Catalysed by acetylglutamate kinase: AXF14_09450.
Uroporphyrinogen I <=> Coproporphyrinogen I. Uroporphyrinogen I <=> Coproporphyrinogen I + 4 CO2 (R04972, EC 4.1.1.37). Catalysed by uroporphyrinogen decarboxylase: AXF14_05410.
3-Phospho-D-glycerate <=> 3-Phospho-D-glyceroyl phosphate. ATP + 3-Phospho-D-glycerate <=> ADP + 3-Phospho-D-glyceroyl phosphate (R01512, EC 2.7.2.3). Catalysed by phosphoglycerate kinase: pgk (AXF14_10970).
3-Phospho-D-glycerate <=> 3-Phosphonooxypyruvate. 3-Phospho-D-glycerate + NAD+ <=> 3-Phosphonooxypyruvate + NADH + H+ (R01513, EC 1.1.1.95). Catalysed by D-3-phosphoglycerate dehydrogenase / 2-oxoglutarate reductase: AXF14_04805, AXF14_09295.
L-Serine <=> Pyruvate. L-Serine <=> Pyruvate + Ammonia (R00220, EC 4.3.1.17, 4.3.1.19). Catalysed by L-serine dehydratase: AXF14_04880; threonine dehydratase: AXF14_00315, AXF14_02780.
L-Serine <=> O-Phospho-L-serine. O-Phospho-L-serine + H2O <=> L-Serine + Orthophosphate (R00582, EC 3.1.3.3). Catalysed by phosphoserine phosphatase: AXF14_11670.
O-Phospho-L-serine <=> 3-Phosphonooxypyruvate. O-Phospho-L-serine + 2-Oxoglutarate <=> 3-Phosphonooxypyruvate + L-Glutamate (R04173, EC 2.6.1.52). Catalysed by phosphoserine aminotransferase: AXF14_04800.
L-Cystathionine <=> L-Homocysteine. L-Cystathionine + H2O <=> L-Homocysteine + Ammonia + Pyruvate (R01286, EC 4.4.1.13). Catalysed by cysteine-S-conjugate beta-lyase: AXF14_12820.
2-(2'-Methylthio)ethylmalic acid <=> 3-(2'-Methylthio)ethylmalic acid (R08620, EC 4.2.1.170). Catalysed by 3-isopropylmalate/(R)-2-methylmalate dehydratase large subunit: AXF14_12550.
2-Oxo-5-methylthiopentanoic acid <=> Homomethionine. 2-Oxo-5-methylthiopentanoic acid + L-Amino acid <=> Homomethionine + 2-Oxo acid (R08622, EC 2.6.1.-). Catalysed by branched-chain amino acid aminotransferase: AXF14_00325.
L-Homocysteine <=> L-Methionine. 5-Methyltetrahydropteroyltri-L-glutamate + L-Homocysteine <=> Tetrahydropteroyltri-L-glutamate + L-Methionine (R04405, EC 2.1.1.14). Catalysed by 5-methyltetrahydropteroyltriglutamate--homocysteine methyltransferase: AXF14_05840, AXF14_09260, AXF14_09265, AXF14_09270.
L-Homocysteine <=> L-Methionine. S-Methyl-L-methionine + L-Homocysteine <=> 2 L-Methionine (R11063, EC 2.1.1.10). Catalysed by homocysteine S-methyltransferase: AXF14_12865.
D-Glycerate <=> 2-Phospho-D-glycerate. D-Glycerate + ATP <=> 2-Phospho-D-glycerate + ADP (R08572, EC 2.7.1.165). Catalysed by glycerate 2-kinase: AXF14_09690, AXF14_11510.
2-Phospho-D-glycerate <=> Phosphoenolpyruvate. 2-Phospho-D-glycerate <=> Phosphoenolpyruvate + H2O (R00658, EC 4.2.1.11). Catalysed by enolase 1/2/3: eno (AXF14_02855).
2-Phospho-D-glycerate <=> 3-Phospho-D-glycerate (R01518, EC 5.4.2.11). Catalysed by 2,3-bisphosphoglycerate-dependent phosphoglycerate mutase: gpmA (AXF14_05705).
Ammonia <=> Carbamoyl phosphate. ATP + Ammonia + HCO3- <=> ADP + Carbamoyl phosphate + H2O (R00150, EC 2.7.2.2). Catalysed by carbamate kinase: AXF14_11730.
Ammonia <=> L-Glutamine. L-Glutamine + H2O <=> L-Glutamate + Ammonia (R00256, EC 3.5.1.2, 6.3.5.5). Catalysed by carbamoyl-phosphate synthase large subunit: carB; carbamoyl-phosphate synthase small subunit: AXF14_10490; phosphoribosylformylglycinamidine synthase subunit PurQ / glutaminase: AXF14_06240.
L-Proline <=> (S)-1-Pyrroline-5-carboxylate. L-Proline + NAD+ <=> (S)-1-Pyrroline-5-carboxylate + NADH + H+ (R01248, EC 1.5.1.2). Catalysed by pyrroline-5-carboxylate reductase: AXF14_08465.
L-Proline <=> (S)-1-Pyrroline-5-carboxylate. L-Proline + NADP+ <=> (S)-1-Pyrroline-5-carboxylate + NADPH + H+ (R01251, EC 1.5.1.2). Catalysed by pyrroline-5-carboxylate reductase: AXF14_08465.
L-Proline <=> (S)-1-Pyrroline-5-carboxylate. L-Proline + Quinone <=> (S)-1-Pyrroline-5-carboxylate + Hydroquinone (R01253, EC 1.5.5.2). Catalysed by RHH-type transcriptional regulator, proline utilization regulon repressor / proline dehydrogenase / delta 1-pyrroline-5-carboxylate dehydrogenase: AXF14_11750.
ATP + Glycerol <=> ADP + sn-Glycerol 3-phosphate (R00847, EC 2.7.1.30). Catalysed by glycerol kinase: glpK (AXF14_06890).
Links sn-Glycerol 3-phosphate and Glycerol. sn-Glycerol 3-phosphate + H2O <=> Glycerol + Orthophosphate (R00841, EC 3.1.3.21). Catalysed by glycerol-1-phosphatase: AXF14_09510.
CDP-diacylglycerol <=> Phosphatidylserine. CDP-diacylglycerol + L-Serine <=> CMP + Phosphatidylserine (R01800, EC 2.7.8.8). Catalysed by CDP-diacylglycerol---serine O-phosphatidyltransferase: AXF14_02955.
Phosphatidate <=> CDP-diacylglycerol. CTP + Phosphatidate <=> Diphosphate + CDP-diacylglycerol (R01799, EC 2.7.7.41). Catalysed by phosphatidate cytidylyltransferase: AXF14_08765.
Phosphatidate <=> 1-Acyl-sn-glycerol 3-phosphate. Phosphatidate + CoA <=> 1-Acyl-sn-glycerol 3-phosphate + Acyl-CoA (R02241, EC 2.3.1.51). Catalysed by 1-acyl-sn-glycerol-3-phosphate acyltransferase: AXF14_11575.
1,2-Diacyl-sn-glycerol <=> Phosphatidate. ATP + 1,2-Diacyl-sn-glycerol <=> ADP + Phosphatidate (R02240, EC 2.7.1.107). Catalysed by diacylglycerol kinase (ATP): AXF14_05460, AXF14_10695.
ADP <=> ATP. ATP + NDP <=> ADP + Nucleoside triphosphate (R00331, EC 2.7.4.6). Catalysed by nucleoside-diphosphate kinase: AXF14_08590.
L-Glutamate 5-semialdehyde <=> L-Glutamyl 5-phosphate. L-Glutamate 5-semialdehyde + Orthophosphate + NADP+ <=> L-Glutamyl 5-phosphate + NADPH + H+ (R03313, EC 1.2.1.41). Catalysed by glutamate-5-semialdehyde dehydrogenase: AXF14_12340.
N-Acetyl-L-glutamate 5-semialdehyde <=> N-Acetyl-L-glutamate 5-phosphate. N-Acetyl-L-glutamate 5-semialdehyde + Orthophosphate + NADP+ <=> N-Acetyl-L-glutamate 5-phosphate + NADPH + H+ (R03443, EC 1.2.1.38). Catalysed by N-acetyl-gamma-glutamyl-phosphate reductase: AXF14_09440.
L-Ornithine <=> L-Proline. L-Ornithine <=> L-Proline + Ammonia (R00671, EC 4.3.1.12). Catalysed by ornithine cyclodeaminase: AXF14_08480.
sn-Glycerol 3-phosphate <=> Glycerone phosphate. sn-Glycerol 3-phosphate + NAD+ <=> Glycerone phosphate + NADH + H+ (R00842, EC 1.1.1.94). Catalysed by glycerol-3-phosphate dehydrogenase (NAD(P)+): AXF14_12530.
sn-Glycerol 3-phosphate <=> Glycerone phosphate. sn-Glycerol 3-phosphate + NADP+ <=> Glycerone phosphate + NADPH + H+ (R00844, EC 1.1.1.94). Catalysed by glycerol-3-phosphate dehydrogenase (NAD(P)+): AXF14_12530.
sn-Glycerol 3-phosphate <=> Glycerone phosphate. sn-Glycerol 3-phosphate + FAD <=> Glycerone phosphate + FADH2 (R00848, EC 1.1.5.3). Catalysed by glycerol-3-phosphate dehydrogenase: AXF14_06915; glycerol-3-phosphate dehydrogenase subunit B: AXF14_06905.
D-Ribulose 5-phosphate <=> D-Xylulose 5-phosphate (R01529, EC 5.1.3.1). Catalysed by ribulose-phosphate 3-epimerase: AXF14_10560.
2-Polyprenyl-6-methoxy-1,4-benzoquinone <=> 2-Polyprenyl-3-methyl-6-methoxy-1,4-benzoquinone. 2-Polyprenyl-6-methoxy-1,4-benzoquinone + S-Adenosyl-L-methionine <=> 2-Polyprenyl-3-methyl-6-methoxy-1,4-benzoquinone + S-Adenosyl-L-homocysteine (R08774). Catalysed by demethylmenaquinone methyltransferase / 2-methoxy-6-polyprenyl-1,4-benzoquinol methylase: AXF14_01955.
D-Fructose 6-phosphate <=> D-Fructose 1,6-bisphosphate. ATP + D-Fructose 6-phosphate <=> ADP + D-Fructose 1,6-bisphosphate (R00756, EC 2.7.1.11). Catalysed by 6-phosphofructokinase 1: AXF14_00940; ATP-dependent phosphofructokinase / diphosphate-dependent phosphofructokinase: AXF14_10725.
D-Fructose 1,6-bisphosphate <=> Glycerone phosphate + D-Glyceraldehyde 3-phosphate (R01068, EC 4.1.2.13). Catalysed by fructose-bisphosphate aldolase, class I: AXF14_04200; fructose-bisphosphate aldolase, class II: AXF14_06135.
D-Glyceraldehyde 3-phosphate <=> Glycerone phosphate (R01015, EC 5.3.1.1). Catalysed by triosephosphate isomerase (TIM): AXF14_10965.
D-Glyceraldehyde 3-phosphate <=> 3-Phospho-D-glyceroyl phosphate. D-Glyceraldehyde 3-phosphate + Orthophosphate + NAD+ <=> 3-Phospho-D-glyceroyl phosphate + NADH + H+ (R01061, EC 1.2.1.12). Catalysed by glyceraldehyde 3-phosphate dehydrogenase (phosphorylating): AXF14_10975.
D-Glyceraldehyde 3-phosphate + D-Fructose 6-phosphate <=> D-Erythrose 4-phosphate + D-Xylulose 5-phosphate. D-Fructose 6-phosphate + D-Glyceraldehyde 3-phosphate <=> D-Erythrose 4-phosphate + D-Xylulose 5-phosphate (R01067, EC 2.2.1.1). Catalysed by transketolase: AXF14_07040.
D-Glyceraldehyde 3-phosphate + Sedoheptulose 7-phosphate <=> D-Xylulose 5-phosphate + D-Ribose 5-phosphate. Sedoheptulose 7-phosphate + D-Glyceraldehyde 3-phosphate <=> D-Ribose 5-phosphate + D-Xylulose 5-phosphate (R01641, EC 2.2.1.1). Catalysed by transketolase: AXF14_07040.
D-Ribose 5-phosphate <=> 5-Phospho-alpha-D-ribose 1-diphosphate. ATP + D-Ribose 5-phosphate <=> AMP + 5-Phospho-alpha-D-ribose 1-diphosphate (R01049, EC 2.7.6.1). Catalysed by ribose-phosphate pyrophosphokinase: AXF14_02970.
D-Ribose 5-phosphate <=> D-Ribulose 5-phosphate (R01056, EC 5.3.1.6). Catalysed by ribose 5-phosphate isomerase B: AXF14_08340.
D-Fructose 6-phosphate <=> D-Fructose 1,6-bisphosphate. Diphosphate + D-Fructose 6-phosphate <=> Orthophosphate + D-Fructose 1,6-bisphosphate (R00764, EC 2.7.1.90). Catalysed by diphosphate-dependent phosphofructokinase: AXF14_11570; ATP-dependent phosphofructokinase / diphosphate-dependent phosphofructokinase: AXF14_10725.
L-2-Aminoadipate <=> 2-Oxoadipate. L-2-Aminoadipate + 2-Oxoglutarate <=> 2-Oxoadipate + L-Glutamate (R01939, EC 2.6.1.39). Catalysed by 2-aminoadipate transaminase: AXF14_00210, AXF14_04755.
2-Oxoadipate <=> Glutaryl-CoA. 2-Oxoadipate + CoA + NAD+ <=> Glutaryl-CoA + CO2 + NADH + H+ (R01933, EC 1.2.1.-). Catalysed by dihydrolipoyl dehydrogenase: AXF14_10010.
Indole <=> L-Tryptophan. L-Serine + Indole <=> L-Tryptophan + H2O (R00674, EC 4.2.1.20). Catalysed by tryptophan synthase alpha chain: AXF14_11980; tryptophan synthase beta chain: AXF14_11975.
L-Arginine <=> L-Citrulline. L-Arginine + H2O <=> L-Citrulline + Ammonia (R00552, EC 3.5.3.6). Catalysed by arginine deiminase: AXF14_02140.
Propanoyl-CoA <=> (S)-Methylmalonyl-CoA. ATP + Propanoyl-CoA + HCO3- <=> ADP + Orthophosphate + (S)-Methylmalonyl-CoA (R01859, EC 6.4.1.3). Catalysed by propionyl-CoA carboxylase beta subunit: AXF14_10585; acetyl-CoA/propionyl-CoA/long-chain acyl-CoA carboxylase, biotin carboxylase, biotin carboxyl carrier protein: AXF14_10580.
Prephenate <=> 3-(4-Hydroxyphenyl)pyruvate. Prephenate + NAD+ <=> 3-(4-Hydroxyphenyl)pyruvate + CO2 + NADH + H+ (R01728, EC 1.3.1.12). Catalysed by prephenate dehydrogenase: AXF14_10930.
Isocitrate <=> Oxalosuccinate. Isocitrate + NADP+ <=> Oxalosuccinate + NADPH + H+ (R01899, EC 1.1.1.42). Catalysed by isocitrate dehydrogenase: AXF14_01235.
Oxalosuccinate <=> 2-Oxoglutarate. Oxalosuccinate <=> 2-Oxoglutarate + CO2 (R00268, EC 1.1.1.42). Catalysed by isocitrate dehydrogenase: AXF14_01235.
(S)-Malate <=> Fumarate. (S)-Malate <=> Fumarate + H2O (R01082, EC 4.2.1.2). Catalysed by fumarate hydratase, class II: fumC (AXF14_00560).
D-Glucose 1-phosphate <=> alpha-D-Glucose 6-phosphate (R00959, EC 5.4.2.2). Catalysed by phosphoglucomutase: AXF14_04230.
alpha-D-Glucose 6-phosphate <=> beta-D-Glucose 6-phosphate (R02739, EC 5.1.3.15, 5.3.1.9). Catalysed by glucose-6-phosphate 1-epimerase: AXF14_11365; glucose-6-phosphate isomerase: AXF14_10920.
beta-D-Glucose 6-phosphate <=> D-Glucono-1,5-lactone 6-phosphate. beta-D-Glucose 6-phosphate + NADP+ <=> D-Glucono-1,5-lactone 6-phosphate + NADPH + H+ (R02736, EC 1.1.1.363, 1.1.1.49). Catalysed by glucose-6-phosphate 1-dehydrogenase: AXF14_10830.
D-Glucono-1,5-lactone 6-phosphate <=> 6-Phospho-D-gluconate. D-Glucono-1,5-lactone 6-phosphate + H2O <=> 6-Phospho-D-gluconate (R02035, EC 3.1.1.31). Catalysed by 6-phosphogluconolactonase: AXF14_10840.
6-Phospho-D-gluconate <=> D-Ribulose 5-phosphate. 6-Phospho-D-gluconate + NADP+ <=> D-Ribulose 5-phosphate + CO2 + NADPH + H+ (R01528, EC 1.1.1.44). Catalysed by 6-phosphogluconate dehydrogenase: AXF14_10825.
6-Phospho-D-gluconate <=> D-Ribulose 5-phosphate. 6-Phospho-D-gluconate + NAD+ <=> D-Ribulose 5-phosphate + CO2 + NADH + H+ (R10221, EC 1.1.1.343). Catalysed by 6-phosphogluconate dehydrogenase: AXF14_10825.
beta-D-Glucose 6-phosphate <=> D-Glucono-1,5-lactone 6-phosphate. beta-D-Glucose 6-phosphate + NAD+ <=> D-Glucono-1,5-lactone 6-phosphate + NADH + H+ (R10907, EC 1.1.1.363). Catalysed by glucose-6-phosphate 1-dehydrogenase: AXF14_10830.
alpha-D-Glucose 6-phosphate <=> beta-D-Fructose 6-phosphate (R02740, EC 5.3.1.9). Catalysed by glucose-6-phosphate isomerase: AXF14_10920.
alpha-D-Glucose 6-phosphate <=> D-Fructose 6-phosphate (R13199, EC 5.3.1.9). Catalysed by glucose-6-phosphate isomerase: AXF14_10920.
D-Glucose 1-phosphate <=> D-Glucose 6-phosphate (R08639, EC 5.4.2.2). Catalysed by phosphoglucomutase: AXF14_04230.
D-Glucose 6-phosphate <=> D-Glucose. ATP + D-Glucose <=> ADP + D-Glucose 6-phosphate (R00299, EC 2.7.1.2). Catalysed by glucokinase: AXF14_00150, AXF14_04440.
D-Gluconic acid <=> 6-Phospho-D-gluconate. ATP + D-Gluconic acid <=> ADP + 6-Phospho-D-gluconate (R01737, EC 2.7.1.12). Catalysed by gluconokinase: AXF14_06455.
D-Glucose 6-phosphate <=> D-Fructose 6-phosphate (R00771, EC 5.3.1.9). Catalysed by glucose-6-phosphate isomerase: AXF14_10920.
1D-myo-Inositol 3-phosphate <=> myo-Inositol. 1D-myo-Inositol 3-phosphate + H2O <=> myo-Inositol + Orthophosphate (R01187, EC 3.1.3.25). Catalysed by myo-inositol-1(or 4)-monophosphatase: AXF14_04395.
Starch <=> D-Glucose 1-phosphate. Starch + Orthophosphate <=> Amylose + D-Glucose 1-phosphate (R02111, EC 2.4.1.1). Catalysed by glycogen phosphorylase: AXF14_00835; 4-alpha-glucanotransferase: AXF14_08300; pullulanase: AXF14_04000.
Starch <=> Maltose + Dextrin. Starch <=> Dextrin + Maltose (R02112, EC 3.2.1.1, 3.2.1.133). Catalysed by cyclomaltodextrinase / maltogenic alpha-amylase / neopullulanase: AXF14_08485; maltose alpha-D-glucosyltransferase / alpha-amylase: AXF14_00825.
Maltodextrin <=> Maltose. Maltodextrin + H2O <=> Maltose (R11262, EC 3.2.1.1, 3.2.1.133). Catalysed by cyclomaltodextrinase / maltogenic alpha-amylase / neopullulanase: AXF14_08485; maltose alpha-D-glucosyltransferase / alpha-amylase: AXF14_00825.
L-Homoserine <=> O-Succinyl-L-homoserine. Succinyl-CoA + L-Homoserine <=> CoA + O-Succinyl-L-homoserine (R01777, EC 2.3.1.46). Catalysed by homoserine O-acetyltransferase/O-succinyltransferase: AXF14_06720.
O-Succinyl-L-homoserine <=> Succinate + L-Cystathionine. O-Succinyl-L-homoserine + L-Cysteine <=> L-Cystathionine + Succinate (R03260, EC 2.5.1.48). Catalysed by cystathionine gamma-synthase: AXF14_04025.
Succinate <=> Succinyl-CoA. ATP + Succinate + CoA <=> ADP + Orthophosphate + Succinyl-CoA (R00405, EC 6.2.1.5). Catalysed by succinyl-CoA synthetase alpha subunit: AXF14_00930; succinyl-CoA synthetase beta subunit: AXF14_00935.
Succinate <=> Fumarate. Quinone + Succinate <=> Hydroquinone + Fumarate (R02164, EC 1.3.5.1). Catalysed by succinate dehydrogenase flavoprotein subunit: sdhA (AXF14_02230), sdhA (AXF14_07405); succinate dehydrogenase iron-sulfur subunit: AXF14_02235, AXF14_07410; succinate dehydrogenase cytochrome b subunit: AXF14_02225, AXF14_07400.
L-Threonine <=> 2-Oxobutanoate. L-Threonine <=> 2-Oxobutanoate + Ammonia (R00996, EC 4.3.1.19). Catalysed by threonine dehydratase: AXF14_00315, AXF14_02780.
Fe-coproporphyrin III <=> Coproporphyrin III. Fe-coproporphyrin III + 2 H+ <=> Coproporphyrin III + Fe2+ (R11329, EC 4.99.1.9). Catalysed by protoporphyrin/coproporphyrin ferrochelatase: AXF14_05420.
Aminofructose 6-phosphate <=> Iminoerythrose 4-phosphate. Aminofructose 6-phosphate + D-Ribose 5-phosphate <=> Iminoerythrose 4-phosphate + Sedoheptulose 7-phosphate (R06590, EC 2.2.1.1). Catalysed by transketolase: AXF14_07040.
AMP <=> ADP. ATP + AMP <=> 2 ADP (R00127, EC 2.7.4.3). Catalysed by adenylate kinase: AXF14_07285.
IMP <=> 1-(5'-Phosphoribosyl)-5-formamido-4-imidazolecarboxamide. IMP + H2O <=> 1-(5'-Phosphoribosyl)-5-formamido-4-imidazolecarboxamide (R01127, EC 3.5.4.10). Catalysed by phosphoribosylaminoimidazolecarboxamide formyltransferase / IMP cyclohydrolase: purH (AXF14_00910).
IMP <=> Xanthosine 5'-phosphate. IMP + NAD+ + H2O <=> Xanthosine 5'-phosphate + NADH + H+ (R01130, EC 1.1.1.205). Catalysed by IMP dehydrogenase: AXF14_07445, AXF14_07455.
Xanthosine 5'-phosphate <=> Xanthine. Xanthosine 5'-phosphate + Diphosphate <=> Xanthine + 5-Phospho-alpha-D-ribose 1-diphosphate (R02142, EC 2.4.2.8). Catalysed by hypoxanthine phosphoribosyltransferase: AXF14_06750.
Xanthosine 5'-phosphate <=> Xanthosine. Xanthosine 5'-phosphate + H2O <=> Xanthosine + Orthophosphate (R02719, EC 3.1.3.5). Catalysed by 5'-nucleotidase: AXF14_06275; 5'-nucleotidase: AXF14_08560.
Xanthosine <=> Xanthine. Xanthosine + Orthophosphate <=> Xanthine + alpha-D-Ribose 1-phosphate (R02297, EC 2.4.2.1). Catalysed by purine-nucleoside phosphorylase: AXF14_00565; purine-nucleoside phosphorylase: deoD (AXF14_12100).
L-Asparagine <=> L-Aspartate. L-Asparagine + H2O <=> L-Aspartate + Ammonia (R00485, EC 3.5.1.1). Catalysed by L-asparaginase: AXF14_05685.
Sulfate <=> Adenylyl sulfate. ATP + Sulfate <=> Diphosphate + Adenylyl sulfate (R00529, EC 2.7.7.4). Catalysed by sulfate adenylyltransferase subunit 1: AXF14_08525; sulfate adenylyltransferase subunit 2: AXF14_08530.
(S)-Lactate <=> Pyruvate. (S)-Lactate + NAD+ <=> Pyruvate + NADH + H+ (R00703, EC 1.1.1.27). Catalysed by L-lactate dehydrogenase: AXF14_12585.
Ethanol <=> Acetaldehyde. Ethanol + NADP+ <=> Acetaldehyde + NADPH + H+ (R00746, EC 1.1.1.2). Catalysed by alcohol dehydrogenase (NADP+): AXF14_00535.
L-Leucine <=> 4-Methyl-2-oxopentanoate. L-Leucine + 2-Oxoglutarate <=> 4-Methyl-2-oxopentanoate + L-Glutamate (R01090, EC 2.6.1.42). Catalysed by branched-chain amino acid aminotransferase: AXF14_00325.
alpha-D-Glucose <=> beta-D-Glucose (R01602, EC 5.1.3.3). Catalysed by aldose 1-epimerase: AXF14_07045.
beta-D-Glucose <=> beta-D-Glucose 6-phosphate. ATP + beta-D-Glucose <=> ADP + beta-D-Glucose 6-phosphate (R01600, EC 2.7.1.2). Catalysed by glucokinase: AXF14_00150, AXF14_04440.
beta-D-Glucose <=> beta-D-Glucose 6-phosphate. Polyphosphate + beta-D-Glucose <=> Polyphosphate + beta-D-Glucose 6-phosphate (R02187, EC 2.7.1.63). Catalysed by polyphosphate glucokinase: AXF14_07330, AXF14_12125.
Apo-[acyl-carrier protein] <=> Acyl-carrier protein. CoA + Apo-[acyl-carrier protein] <=> Adenosine 3',5'-bisphosphate + Acyl-carrier protein (R01625, EC 2.7.8.7). Catalysed by holo-[acyl-carrier protein] synthase: AXF14_10605.
alpha-D-Glucose <=> alpha-D-Glucose 6-phosphate. ATP + alpha-D-Glucose <=> ADP + alpha-D-Glucose 6-phosphate (R01786, EC 2.7.1.2). Catalysed by glucokinase: AXF14_00150, AXF14_04440.
alpha-D-Glucose <=> alpha-D-Glucose 6-phosphate. Polyphosphate + alpha-D-Glucose <=> Polyphosphate + alpha-D-Glucose 6-phosphate (R02189, EC 2.7.1.63). Catalysed by polyphosphate glucokinase: AXF14_07330, AXF14_12125.
N-Acetylornithine <=> N-Acetyl-L-glutamate 5-semialdehyde. N-Acetylornithine + 2-Oxoglutarate <=> N-Acetyl-L-glutamate 5-semialdehyde + L-Glutamate (R02283, EC 2.6.1.11). Catalysed by acetylornithine/N-succinyldiaminopimelate aminotransferase: argD (AXF14_09455).
Prunasin <=> Mandelonitrile. Prunasin + H2O <=> Mandelonitrile + D-Glucose (R02558, EC 3.2.1.21). Catalysed by beta-glucosidase: AXF14_01020, AXF14_07555, AXF14_09230.
Prunasin <=> Amygdalin. Prunasin + D-Glucose <=> Amygdalin + H2O (R02985, EC 3.2.1.21). Catalysed by beta-glucosidase: AXF14_01020, AXF14_07555, AXF14_09230.
5-Phosphoribosylamine <=> 5'-Phosphoribosylglycinamide. ATP + 5-Phosphoribosylamine + Glycine <=> ADP + Orthophosphate + 5'-Phosphoribosylglycinamide (R04144, EC 6.3.4.13). Catalysed by phosphoribosylamine---glycine ligase: AXF14_06215.
5'-Phosphoribosylglycinamide <=> 5'-Phosphoribosyl-N-formylglycinamide. 10-Formyltetrahydrofolate + 5'-Phosphoribosylglycinamide <=> Tetrahydrofolate + 5'-Phosphoribosyl-N-formylglycinamide (R04325, EC 2.1.2.2). Catalysed by phosphoribosylglycinamide formyltransferase 1: AXF14_00920.
5'-Phosphoribosyl-N-formylglycinamide <=> 2-(Formamido)-N1-(5'-phosphoribosyl)acetamidine. ATP + 5'-Phosphoribosyl-N-formylglycinamide + L-Glutamine + H2O <=> ADP + Orthophosphate + 2-(Formamido)-N1-(5'-phosphoribosyl)acetamidine + L-Glutamate (R04463, EC 6.3.5.3). Catalysed by phosphoribosylformylglycinamidine synthase subunit PurS: AXF14_06235; phosphoribosylformylglycinamidine synthase subunit PurQ / glutaminase: AXF14_06240; phosphoribosylformylglycinamidine synthase subunit PurL: AXF14_06250.
2-(Formamido)-N1-(5'-phosphoribosyl)acetamidine <=> Aminoimidazole ribotide. ATP + 2-(Formamido)-N1-(5'-phosphoribosyl)acetamidine <=> ADP + Orthophosphate + Aminoimidazole ribotide (R04208, EC 6.3.3.1). Catalysed by phosphoribosylformylglycinamidine cyclo-ligase: AXF14_06330.
Aminoimidazole ribotide <=> 5-Carboxyamino-1-(5-phospho-D-ribosyl)imidazole. ATP + Aminoimidazole ribotide + HCO3- <=> ADP + Orthophosphate + 5-Carboxyamino-1-(5-phospho-D-ribosyl)imidazole (R07404, EC 6.3.4.18). Catalysed by 5-(carboxyamino)imidazole ribonucleotide synthase: AXF14_01765.
5-Carboxyamino-1-(5-phospho-D-ribosyl)imidazole <=> 1-(5-Phospho-D-ribosyl)-5-amino-4-imidazolecarboxylate (R07405, EC 5.4.99.18). Catalysed by 5-(carboxyamino)imidazole ribonucleotide mutase: AXF14_01760.
1-(5'-Phosphoribosyl)-5-amino-4-(N-succinocarboxamide)-imidazole <=> 1-(5'-Phosphoribosyl)-5-amino-4-imidazolecarboxamide. 1-(5'-Phosphoribosyl)-5-amino-4-(N-succinocarboxamide)-imidazole <=> Fumarate + 1-(5'-Phosphoribosyl)-5-amino-4-imidazolecarboxamide (R04559, EC 4.3.2.2). Catalysed by adenylosuccinate lyase: AXF14_04290.
1-(5'-Phosphoribosyl)-5-amino-4-imidazolecarboxamide <=> 1-(5'-Phosphoribosyl)-5-formamido-4-imidazolecarboxamide. 10-Formyltetrahydrofolate + 1-(5'-Phosphoribosyl)-5-amino-4-imidazolecarboxamide <=> Tetrahydrofolate + 1-(5'-Phosphoribosyl)-5-formamido-4-imidazolecarboxamide (R04560, EC 2.1.2.3). Catalysed by phosphoribosylaminoimidazolecarboxamide formyltransferase / IMP cyclohydrolase: purH.
5'-Phosphoribosylglycinamide <=> 5'-Phosphoribosyl-N-formylglycinamide. Formate + ATP + 5'-Phosphoribosylglycinamide <=> ADP + Orthophosphate + 5'-Phosphoribosyl-N-formylglycinamide (R06974, EC 6.3.1.21). Catalysed by phosphoribosylglycinamide formyltransferase 2: AXF14_10995.
2-Octaprenyl-6-methoxy-1,4-benzoquinone <=> 2-Octaprenyl-3-methyl-6-methoxy-1,4-benzoquinone. 2-Octaprenyl-6-methoxy-1,4-benzoquinone + S-Adenosyl-L-methionine <=> 2-Octaprenyl-3-methyl-6-methoxy-1,4-benzoquinone + S-Adenosyl-L-homocysteine (R04990). Catalysed by demethylmenaquinone methyltransferase / 2-methoxy-6-polyprenyl-1,4-benzoquinol methylase: AXF14_01955.
Very-long-chain acyl-CoA <=> Very-long-chain alpha-carboxyacyl-CoA. ATP + Very-long-chain acyl-CoA + HCO3- <=> ADP + Orthophosphate + Very-long-chain alpha-carboxyacyl-CoA (R13256, EC 6.4.1.-). Catalysed by acetyl-CoA/propionyl-CoA/long-chain acyl-CoA carboxylase, biotin carboxylase, biotin carboxyl carrier protein: AXF14_10580.
Links Sinigrin and Sinigrin-6-phosphate. Sinigrin + Protein N(pi)-phospho-L-histidine <=> Sinigrin-6-phosphate + Protein histidine (R13791, EC 2.7.1.-). Catalysed by beta-glucoside PTS system EIICBA component: AXF14_08505, AXF14_11620.
UDP-glucose <=> D-Glucose 1-phosphate. UTP + D-Glucose 1-phosphate <=> Diphosphate + UDP-glucose (R00289, EC 2.7.7.9). Catalysed by UTP--glucose-1-phosphate uridylyltransferase: AXF14_11055.
D-Fructose <=> D-Fructose 6-phosphate. ATP + D-Fructose <=> ADP + D-Fructose 6-phosphate (R00760, EC 2.7.1.4). Catalysed by fructokinase: AXF14_02700.
Sucrose <=> D-Fructose. Sucrose + H2O <=> D-Fructose + D-Glucose (R00801, EC 3.2.1.20, 3.2.1.26). Catalysed by alpha-glucosidase: AXF14_01000, AXF14_04915, AXF14_09700, AXF14_09720; beta-fructofuranosidase: AXF14_02690, AXF14_09590.
Enzyme N6-(dihydrolipoyl)lysine + NAD+ <=> Enzyme N6-(lipoyl)lysine + NADH + H+ (R07618, EC 1.8.1.4). Catalysed by dihydrolipoyl dehydrogenase: AXF14_10010.
Sinigrin-6-phosphate + H2O <=> Allyl isothiocyanate + Sulfate + D-Glucose 6-phosphate (R13792, EC 3.2.1.86). Catalysed by 6-phospho-beta-glucosidase: AXF14_11000.

Other genes on the map
AXF14_06685: pyruvate, phosphate dikinase [K01006; EC 2.7.9.1]

Modules complete in this genome
Valine/isoleucine biosynthesis, pyruvate => valine / 2-oxobutanoate => isoleucine (M00019)
Cysteine biosynthesis, serine => cysteine (M00021)
Shikimate pathway, phosphoenolpyruvate + erythrose-4P => chorismate (M00022)
Tryptophan biosynthesis, chorismate => tryptophan (M00023)
C10-C20 isoprenoid biosynthesis, bacteria (M00364)
C10-C20 isoprenoid biosynthesis, archaea (M00365)
Histidine biosynthesis, PRPP => histidine (M00026)
Pantothenate biosynthesis, valine/L-aspartate => pantothenate (M00119)
Threonine biosynthesis, aspartate => homoserine => threonine (M00018)
Leucine biosynthesis, 2-oxoisovalerate => 2-oxoisocaproate (M00432)
dTDP-L-Rha biosynthesis, Glc-1P => dTDP-L-Rha (M00793)

Related pathways
Glycolysis / Gluconeogenesis; Citrate cycle (TCA cycle); Pentose phosphate pathway; Ascorbate and aldarate metabolism; Ubiquinone and other terpenoid-quinone biosynthesis; Arginine biosynthesis; Purine metabolism; Alanine, aspartate and glutamate metabolism; Glycine, serine and threonine metabolism; Monobactam biosynthesis; Cysteine and methionine metabolism; Valine, leucine and isoleucine degradation; Valine, leucine and isoleucine biosynthesis; Lysine biosynthesis; Carbapenem biosynthesis; Histidine metabolism; Tryptophan metabolism; Phenylalanine, tyrosine and tryptophan biosynthesis; Novobiocin biosynthesis; Cyanoamino acid metabolism; Starch and sucrose metabolism; Streptomycin biosynthesis; Polyketide sugar unit biosynthesis; Acarbose and validamycin biosynthesis; Glycerophospholipid metabolism; Glyoxylate and dicarboxylate metabolism; Butanoate metabolism; Riboflavin metabolism; Pantothenate and CoA biosynthesis; Porphyrin metabolism; Terpenoid backbone biosynthesis; Biosynthesis of various antibiotics; Biosynthesis of various plant secondary metabolites
